Lipids in Bacillus subtilis subsp. subtilis str. 168
Subsystem of gxh1_transposed_filled_constrained (YahyaFarooqi/AntiGEM), a genome-scale metabolic model of Bacillus subtilis subsp. subtilis str. 168. It holds 28 reactions and 21 genes.
The model file names no subsystems; reactions are grouped by the subsystem or pathway that their identifiers have in BiGG, VMH, KEGG or MetaCyc, so a group may be only a fragment of its pathway.

1. Acetyl CoA C acyltransferase  decanoyl CoA, EC 2.3.1.16
   Acetyl-CoA + Decanoyl CoA <-> 3-Oxododecanoyl-CoA + CoA  (cytosol)
   Genes: fadA [BSU32830]

2. Acetyl CoA C acyltransferase  dodecanoyl CoA
   Acetyl-CoA + Dodecanoyl CoA n C120CoA <-> 3-Oxotetradecanoyl-CoA + CoA  (cytosol)
   Genes: fadA [BSU32830]

3. 3 hydroxyacyl CoA dehydrogenase  acetoacetyl CoA, EC 1.1.1.35
   Acetoacetyl-CoA + H+ + NADH <-> S 3 Hydroxybutyryl CoA + NAD+  (cytosol)
   Genes: fadN [BSU32840] or mmgB [BSU24160]

4. 3 hydroxyacyl CoA dehydratase  3 hydroxybutanoyl CoA, EC 4.2.1.150, 4.2.1.17, 4.2.1.55
   S 3 Hydroxybutyryl CoA <-> Crotonoyl-CoA + H2O  (cytosol)
   Genes: ldeF [BSU18220] or fadB [BSU28540]

5. Enoyl CoA hydratase  bacterial, EC 4.2.1.17
   2-Methylprop-2-enoyl-CoA + H2O + H+ <-> S 3 Hydroxyisobutyryl CoA  (cytosol)
   Genes: ldeF [BSU18220] or fadB [BSU28540]

6. 3 hydroxyacyl CoA dehydratase  3 hydroxydodecanoyl CoA, EC 4.2.1.17, 4.2.1.74
   (S)-3-Hydroxydodecanoyl-CoA <-> H2O + Trans Dodec 2 enoyl CoA  (cytosol)
   Genes: fadB [BSU28540] or ldeF [BSU18220]

7. Acyl CoA dehydrogenase  dodecanoyl CoA
   Dodecanoyl CoA n C120CoA + NAD+ <-> H+ + NADH + Trans Dodec 2 enoyl CoA  (cytosol)
   Genes: mmgC [BSU24150] or acdA [BSU37170]

8. Fatty acid  CoA ligase  Iso C140
   ATP + CoA + Fatty acid (Iso-C14:0) <-> AMP + Iso C140 CoA + Diphosphate  (cytosol)
   Genes: ldeI [BSU18250] or yhfT [BSU10360] or lcfA [BSU28560] or lcfB [BSU10270]

9. 1 acylglycerol 3 phosphate O acyltransferase
   0.01 1 Acyl sn glycerol 3 phsophate + 0.07 Iso C170 CoA + 0.17 Anteiso C170 CoA + 0.01 Iso C140 CoA + 0.2 Iso C150 CoA + 0.34 Anteiso C150 CoA + 0.05 Iso C160 CoA + 0.1 Palmitoyl-CoA (n-C16:0CoA) + 0.03 Stearyl CoA n C180CoA + 0.03 Tetradecanoyl-CoA (n-C14:0CoA) <-> 0.01 1 2 diacyl sn glycerol 3 phosphate + CoA  (cytosol)
   Genes: plsC [BSU09540]

10. Phosphatidic acid phosphatase
   0.01 1 2 diacyl sn glycerol 3 phosphate + H2O -> 0.01 1 2 diacylglycerol + Phosphate  (cytosol)

11. UDP glucosyltransferase  monoglucosyl
   0.01 1 2 diacylglycerol + UDPglucose -> H+ + 0.01 Monoglucosyl 1 2 diacylglycerol + UDP  (cytosol)
   Genes: ugtP [BSU21920]

12. UDP glucosyltransferase  triglucosyl
   0.01 1 2 diacylglycerol + 3 UDPglucose -> 3 H+ + 0.01 Triglucosyl 1 2 diacylglycerol + 3 UDP  (cytosol)
   Genes: ugtP [BSU21920]

13. UDP glucosyltransferase  diglucosyl
   0.01 1 2 diacylglycerol + 2 UDPglucose -> 0.01 Diglucosyl 1 2 diacylglycerol + 2 H+ + 2 UDP  (cytosol)
   Genes: ugtP [BSU21920]

14. Phosphatidate cytidylyltransferase
   0.01 1 2 diacyl sn glycerol 3 phosphate + CTP + H+ -> 0.01 CDPdiacylglycerol B subtilis + Diphosphate  (cytosol)
   Genes: cdsA [BSU16540]

15. CDPdiacylglycerolsn glycerol 3 phosphate 3 phosphatidyltransferase
   0.01 CDPdiacylglycerol B subtilis + Glycerol 3-phosphate -> CMP + H+ + 0.01 Phosphatidylglycerophosphate B subtilis  (cytosol)
   Genes: pgsA [BSU16920]

16. Phosphatidylglycerophosphate phosphohydrolase
   H2O + 0.01 Phosphatidylglycerophosphate B subtilis -> 0.01 Phosphatidylglycerol B subtils + Phosphate  (cytosol)

17. Cardiolipin synthase
   0.02 Phosphatidylglycerol B subtils -> 0.01 Cardiolipin B subtilis + Glycerol  (cytosol)
   Genes: clsB [BSU37190] or clsC [BSU37240] or clsA [BSU36590]

18. Lysylphosphatidylglycerol synthesis
   ATP + L-Lysine + 0.01 Phosphatidylglycerol B subtils -> AMP + H+ + 0.01 Lysylphophatidylglycerol + Diphosphate  (cytosol)
   Genes: BG12900

19. CDPdiacylglycerol serine O phosphatidyltransferase
   0.01 CDPdiacylglycerol B subtilis + L-Serine -> CMP + H+ + 0.01 Phosphatidylserine B subtilis  (cytosol)
   Genes: pssA [BSU02270]

20. Phosphatidylserine decarboxylase
   0.01 Phosphatidylserine B subtilis -> CO2 + 0.01 Phosphatidylethanolamine B subtilis  (cytosol)
   Genes: psd [BSU02290]

21. Glycerol 3 phosphate O acyltransferase
   0.07 Iso C170 CoA + 0.17 Anteiso C170 CoA + 0.01 Iso C140 CoA + 0.2 Iso C150 CoA + 0.34 Anteiso C150 CoA + 0.05 Iso C160 CoA + Glycerol 3-phosphate + 0.1 Palmitoyl-CoA (n-C16:0CoA) + 0.03 Stearyl CoA n C180CoA + 0.03 Tetradecanoyl-CoA (n-C14:0CoA) -> 0.01 1 Acyl sn glycerol 3 phsophate + CoA  (cytosol)

22. Fatty acid  CoA ligase  Iso C150
   ATP + CoA + Fatty acid (Iso-C15:0) <-> AMP + Iso C150 CoA + Diphosphate  (cytosol)
   Genes: yhfT [BSU10360] or ldeI [BSU18250] or lcfA [BSU28560] or lcfB [BSU10270]

23. Acyl CoA dehydrogenase  decanoyl CoA, EC 1.3.99.3
   Decanoyl CoA + NAD+ <-> Trans-Dec-2-enoyl-CoA + H+ + NADH  (cytosol)
   Genes: acdA [BSU37170] or mmgC [BSU24150]

24. Acyl-CoA dehydrogenase (hexadecanoyl-CoA)
   NAD+ + Palmitoyl-CoA (n-C16:0CoA) <-> H+ + Trans-Hexadec-2-enoyl-CoA + NADH  (cytosol)
   Genes: mmgC [BSU24150] or acdA [BSU37170]

25. Fatty acid  CoA ligase  Iso C170
   ATP + CoA + Fatty acid (Iso-C17:0) <-> AMP + Iso C170 CoA + Diphosphate  (cytosol)
   Genes: yhfT [BSU10360] or ldeI [BSU18250] or lcfB [BSU10270] or lcfA [BSU28560]

26. Fatty acid  CoA ligase  anteiso C170
   ATP + CoA + Fatty acid (Anteiso-C17:0) <-> AMP + Anteiso C170 CoA + Diphosphate  (cytosol)
   Genes: lcfA [BSU28560] or lcfB [BSU10270] or yhfT [BSU10360] or ldeI [BSU18250]

27. Fatty acid  CoA ligase  anteiso C150
   ATP + CoA + Fatty acid (Anteiso-C15:0) <-> AMP + Anteiso C150 CoA + Diphosphate  (cytosol)
   Genes: lcfA [BSU28560] or ldeI [BSU18250] or yhfT [BSU10360] or lcfB [BSU10270]

28. Fatty acid  CoA ligase  Iso C160
   ATP + CoA + Fatty acid (iso-C16:0) <-> AMP + Iso C160 CoA + Diphosphate  (cytosol)
   Genes: lcfB [BSU10270] or yhfT [BSU10360] or ldeI [BSU18250] or lcfA [BSU28560]